Cardiolipin Biosynthesis CL(20:5(5Z,8Z,11Z,14Z,17Z)/14:0/22:5(4Z,7Z,10Z,13Z,16Z)/20:2(11Z,14Z)) (SMP0229510)

Organism: Homo sapiens
Category: Metabolite Pathway / Metabolic

Summary:
Cardiolipin (CL) is an important component of the inner mitochondrial membrane where it constitutes about 20% of the total lipid composition. It is essential for the optimal function of numerous enzymes that are involved in mitochondrial energy metabolism (Wikipedia). Cardiolipin biosynthesis occurs mainly in the mitochondria, but there also exists an alternative synthesis route for CDP-diacylglycerol that takes place in the endoplasmic reticulum. This second route may supplement this pathway. All membrane-localized enzymes are coloured dark green in the image. First, dihydroxyacetone phosphate (or glycerone phosphate) from glycolysis is used by the cytosolic enzyme glycerol-3-phosphate dehydrogenase [NAD(+)] to synthesize sn-glycerol 3-phosphate. Second, the mitochondrial outer membrane enzyme glycerol-3-phosphate acyltransferase esterifies an acyl-group to the sn-1 position of sn-glycerol 3-phosphate to form 1-acyl-sn-glycerol 3-phosphate (lysophosphatidic acid or LPA). Third, the enzyme 1-acyl-sn-glycerol-3-phosphate acyltransferase converts LPA into phosphatidic acid (PA or 1,2-diacyl-sn-glycerol 3-phosphate) by esterifying an acyl-group to the sn-2 position of the glycerol backbone. PA is then transferred to the inner mitochondrial membrane to continue cardiolipin synthesis. Fourth, magnesium-dependent phosphatidate cytidylyltransferase catalyzes the conversion of PA into CDP-diacylglycerol. Fifth, CDP-diacylglycerol--glycerol-3-phosphate 3-phosphatidyltransferase synthesizes phosphatidylglycerophosphate (PGP). Sixth, phosphatidylglycerophosphatase and protein-tyrosine phosphatase dephosphorylates PGP to form phosphatidylglycerol (PG). Last, cardiolipin synthase catalyzes the synthesis of cardiolipin by transferring a phosphatidyl group from a second CDP-diacylglycerol to PG. It requires a divalent metal cation cofactor.

Proteins:
Glycerol-3-phosphate dehydrogenase [NAD(+)], cytoplasmic (GPD1, P21695); 1-Acyl-sn-glycerol-3-phosphate acyltransferase epsilon (AGPAT5, Q9NUQ2); Phosphatidate cytidylyltransferase 2 (CDS2, O95674); CDP-diacylglycerol--glycerol-3-phosphate 3-phosphatidyltransferase, mitochondrial (PGS1, Q32NB8); Phosphatidylglycerophosphatase and protein-tyrosine phosphatase 1 (PTPMT1, Q8WUK0); Cardiolipin synthase (CRLS1, Q9UJA2); Glycerol-3-phosphate acyltransferase

Genes in the diagram:
GPAM

Metabolites:
Coenzyme A; Cytidine monophosphate; Cytidine triphosphate; Dihydroxyacetone phosphate; Eicosapentaenoyl-CoA; Glycerol 3-phosphate; Hydrogen Ion; LysoPA(20:5(5Z,8Z,11Z,14Z,17Z)/0:0); NAD; NADH; PA(20:5(5Z,8Z,11Z,14Z,17Z)/14:0); PG(16:0/16:0); Phosphate; Pyrophosphate; Tetradecanoyl-CoA ; Water

Reactions among these elements:
1. Dihydroxyacetone phosphate + NADH => Glycerol 3-phosphate + NAD; catalyst: Glycerol-3-phosphate dehydrogenase [NAD(+)], cytoplasmic (GPD1)
2. Eicosapentaenoyl-CoA + Glycerol 3-phosphate => Coenzyme A + LysoPA(20:5(5Z,8Z,11Z,14Z,17Z)/0:0); catalyst: Glycerol-3-phosphate acyltransferase (GPAM)

References:
PMID 16678169, PMID 21173190, PMID 22409430, PMID 16460752, PMID 24549054, PMID 7772607, PMID 14702039, PMID 17974005